Pathway: Metabolic pathways - Yersinia canariae (part 1 of 7)
KEGG pathway yca01100
Organism: Yersinia canariae (Prokaryotes > Bacteria > Enterobacteria > Yersinia)
Projected from a reference pathway through KEGG orthologs, so not all of it need apply to this organism.
Only part of this genome's gene assignments is listed here.
Class: Pathway map

Fatty acid biosynthesis, elongation (module M00083, complete in this genome)
(1) Acetyl-[acyl-carrier protein] + Malonyl-[acyl-carrier protein] <=> Acetoacetyl-[acp]. Acetyl-[acyl-carrier protein] + Malonyl-[acyl-carrier protein] <=> Acetoacetyl-[acp] + CO2 + Acyl-carrier protein (R04355, EC 2.3.1.41). Catalysed by 3-oxoacyl-[acyl-carrier-protein] synthase I: fabB (F0T03_07390).
(2) Acetoacetyl-[acp] <=> (3R)-3-Hydroxybutanoyl-[acyl-carrier protein]. (3R)-3-Hydroxybutanoyl-[acyl-carrier protein] + NADP+ <=> Acetoacetyl-[acp] + NADPH + H+ (R04533, EC 1.1.1.100). Catalysed by 3-oxoacyl-[acyl-carrier protein] reductase: F0T03_10705, F0T03_13495.
(3) (3R)-3-Hydroxybutanoyl-[acyl-carrier protein] <=> But-2-enoyl-[acyl-carrier protein]. (3R)-3-Hydroxybutanoyl-[acyl-carrier protein] <=> But-2-enoyl-[acyl-carrier protein] + H2O (R04428, EC 4.2.1.59). Catalysed by 3-hydroxyacyl-[acyl-carrier protein] dehydratase / trans-2-decenoyl-[acyl-carrier protein] isomerase: fabA (F0T03_08705); 3-hydroxyacyl-[acyl-carrier-protein] dehydratase: fabZ (F0T03_16985).
(4) But-2-enoyl-[acyl-carrier protein] <=> Butyryl-[acp]. Butyryl-[acp] + NAD+ <=> But-2-enoyl-[acyl-carrier protein] + NADH + H+ (R04429, EC 1.3.1.9). Catalysed by enoyl-[acyl-carrier protein] reductase / trans-2-enoyl-CoA reductase (NAD+): F0T03_21690.
(5) Butyryl-[acp] + Malonyl-[acyl-carrier protein] <=> 3-Oxohexanoyl-[acp]. Butyryl-[acp] + Malonyl-[acyl-carrier protein] <=> 3-Oxohexanoyl-[acp] + CO2 + Acyl-carrier protein (R04952, EC 2.3.1.41). Catalysed by 3-oxoacyl-[acyl-carrier-protein] synthase I: fabB.
(6) 3-Oxohexanoyl-[acp] <=> (3R)-3-Hydroxyhexanoyl-[acyl-carrier protein]. (3R)-3-Hydroxyhexanoyl-[acyl-carrier protein] + NADP+ <=> 3-Oxohexanoyl-[acp] + NADPH + H+ (R04953, EC 1.1.1.100). Catalysed by 3-oxoacyl-[acyl-carrier protein] reductase: F0T03_10705, F0T03_13495.
(7) (3R)-3-Hydroxyhexanoyl-[acyl-carrier protein] <=> trans-Hex-2-enoyl-[acp]. (3R)-3-Hydroxyhexanoyl-[acyl-carrier protein] <=> trans-Hex-2-enoyl-[acp] + H2O (R04954, EC 4.2.1.59). Catalysed by 3-hydroxyacyl-[acyl-carrier protein] dehydratase / trans-2-decenoyl-[acyl-carrier protein] isomerase: fabA; 3-hydroxyacyl-[acyl-carrier-protein] dehydratase: fabZ.
(8) trans-Hex-2-enoyl-[acp] <=> Hexanoyl-[acp]. Hexanoyl-[acp] + NAD+ <=> trans-Hex-2-enoyl-[acp] + NADH + H+ (R04955, EC 1.3.1.9). Catalysed by enoyl-[acyl-carrier protein] reductase / trans-2-enoyl-CoA reductase (NAD+): F0T03_21690.
(9) Hexanoyl-[acp] + Malonyl-[acyl-carrier protein] <=> 3-Oxooctanoyl-[acp]. Hexanoyl-[acp] + Malonyl-[acyl-carrier protein] <=> 3-Oxooctanoyl-[acp] + CO2 + Acyl-carrier protein (R04957, EC 2.3.1.41). Catalysed by 3-oxoacyl-[acyl-carrier-protein] synthase I: fabB.
(10) 3-Oxooctanoyl-[acp] <=> (3R)-3-Hydroxyoctanoyl-[acyl-carrier protein]. (3R)-3-Hydroxyoctanoyl-[acyl-carrier protein] + NADP+ <=> 3-Oxooctanoyl-[acp] + NADPH + H+ (R04536, EC 1.1.1.100). Catalysed by 3-oxoacyl-[acyl-carrier protein] reductase: F0T03_10705, F0T03_13495.
(11) (3R)-3-Hydroxyoctanoyl-[acyl-carrier protein] <=> trans-Oct-2-enoyl-[acp]. (3R)-3-Hydroxyoctanoyl-[acyl-carrier protein] <=> trans-Oct-2-enoyl-[acp] + H2O (R04537, EC 4.2.1.59). Catalysed by 3-hydroxyacyl-[acyl-carrier protein] dehydratase / trans-2-decenoyl-[acyl-carrier protein] isomerase: fabA; 3-hydroxyacyl-[acyl-carrier-protein] dehydratase: fabZ.
(12) trans-Oct-2-enoyl-[acp] <=> Octanoyl-[acp]. Octanoyl-[acp] + NAD+ <=> trans-Oct-2-enoyl-[acp] + NADH + H+ (R04958, EC 1.3.1.9). Catalysed by enoyl-[acyl-carrier protein] reductase / trans-2-enoyl-CoA reductase (NAD+): F0T03_21690.
(13) Octanoyl-[acp] + Malonyl-[acyl-carrier protein] <=> 3-Oxodecanoyl-[acp]. Octanoyl-[acp] + Malonyl-[acyl-carrier protein] <=> 3-Oxodecanoyl-[acp] + CO2 + Acyl-carrier protein (R04960, EC 2.3.1.41). Catalysed by 3-oxoacyl-[acyl-carrier-protein] synthase I: fabB.
(14) 3-Oxodecanoyl-[acp] <=> (3R)-3-Hydroxydecanoyl-[acyl-carrier protein]. (3R)-3-Hydroxydecanoyl-[acyl-carrier protein] + NADP+ <=> 3-Oxodecanoyl-[acp] + NADPH (R04534, EC 1.1.1.100). Catalysed by 3-oxoacyl-[acyl-carrier protein] reductase: F0T03_10705, F0T03_13495.
(15) (3R)-3-Hydroxydecanoyl-[acyl-carrier protein] <=> trans-Dec-2-enoyl-[acp]. (3R)-3-Hydroxydecanoyl-[acyl-carrier protein] <=> trans-Dec-2-enoyl-[acp] + H2O (R04535, EC 4.2.1.59). Catalysed by 3-hydroxyacyl-[acyl-carrier protein] dehydratase / trans-2-decenoyl-[acyl-carrier protein] isomerase: fabA; 3-hydroxyacyl-[acyl-carrier-protein] dehydratase: fabZ.
(16) trans-Dec-2-enoyl-[acp] <=> Decanoyl-[acp]. Decanoyl-[acp] + NAD+ <=> trans-Dec-2-enoyl-[acp] + NADH + H+ (R04961, EC 1.3.1.9). Catalysed by enoyl-[acyl-carrier protein] reductase / trans-2-enoyl-CoA reductase (NAD+): F0T03_21690.
(17) Decanoyl-[acp] + Malonyl-[acyl-carrier protein] <=> 3-Oxododecanoyl-[acp]. Decanoyl-[acp] + Malonyl-[acyl-carrier protein] <=> 3-Oxododecanoyl-[acp] + CO2 + Acyl-carrier protein (R04963, EC 2.3.1.41). Catalysed by 3-oxoacyl-[acyl-carrier-protein] synthase I: fabB.
(18) 3-Oxododecanoyl-[acp] <=> (3R)-3-Hydroxydodecanoyl-[acyl-carrier protein]. (3R)-3-Hydroxydodecanoyl-[acyl-carrier protein] + NADP+ <=> 3-Oxododecanoyl-[acp] + NADPH + H+ (R04964, EC 1.1.1.100). Catalysed by 3-oxoacyl-[acyl-carrier protein] reductase: F0T03_10705, F0T03_13495.
(19) (3R)-3-Hydroxydodecanoyl-[acyl-carrier protein] <=> trans-Dodec-2-enoyl-[acp]. (3R)-3-Hydroxydodecanoyl-[acyl-carrier protein] <=> trans-Dodec-2-enoyl-[acp] + H2O (R04965, EC 4.2.1.59). Catalysed by 3-hydroxyacyl-[acyl-carrier protein] dehydratase / trans-2-decenoyl-[acyl-carrier protein] isomerase: fabA; 3-hydroxyacyl-[acyl-carrier-protein] dehydratase: fabZ.
(20) trans-Dodec-2-enoyl-[acp] <=> Dodecanoyl-[acyl-carrier protein]. Dodecanoyl-[acyl-carrier protein] + NAD+ <=> trans-Dodec-2-enoyl-[acp] + NADH + H+ (R04724, EC 1.3.1.9). Catalysed by enoyl-[acyl-carrier protein] reductase / trans-2-enoyl-CoA reductase (NAD+): F0T03_21690.
(21) Dodecanoyl-[acyl-carrier protein] + Malonyl-[acyl-carrier protein] <=> 3-Oxotetradecanoyl-[acp]. Dodecanoyl-[acyl-carrier protein] + Malonyl-[acyl-carrier protein] <=> 3-Oxotetradecanoyl-[acp] + CO2 + Acyl-carrier protein (R04726, EC 2.3.1.41). Catalysed by 3-oxoacyl-[acyl-carrier-protein] synthase I: fabB.
(22) 3-Oxotetradecanoyl-[acp] <=> (3R)-3-Hydroxytetradecanoyl-[acyl-carrier protein]. (3R)-3-Hydroxytetradecanoyl-[acyl-carrier protein] + NADP+ <=> 3-Oxotetradecanoyl-[acp] + NADPH + H+ (R04566, EC 1.1.1.100). Catalysed by 3-oxoacyl-[acyl-carrier protein] reductase: F0T03_10705, F0T03_13495.
(23) (3R)-3-Hydroxytetradecanoyl-[acyl-carrier protein] <=> trans-Tetradec-2-enoyl-[acp]. (3R)-3-Hydroxytetradecanoyl-[acyl-carrier protein] <=> trans-Tetradec-2-enoyl-[acp] + H2O (R04568, EC 4.2.1.59). Catalysed by 3-hydroxyacyl-[acyl-carrier protein] dehydratase / trans-2-decenoyl-[acyl-carrier protein] isomerase: fabA; 3-hydroxyacyl-[acyl-carrier-protein] dehydratase: fabZ.
(24) trans-Tetradec-2-enoyl-[acp] <=> Tetradecanoyl-[acp]. Tetradecanoyl-[acp] + NAD+ <=> trans-Tetradec-2-enoyl-[acp] + NADH + H+ (R04966, EC 1.3.1.9). Catalysed by enoyl-[acyl-carrier protein] reductase / trans-2-enoyl-CoA reductase (NAD+): F0T03_21690.
(25) Tetradecanoyl-[acp] + Malonyl-[acyl-carrier protein] <=> 3-Oxohexadecanoyl-[acp]. Tetradecanoyl-[acp] + Malonyl-[acyl-carrier protein] <=> 3-Oxohexadecanoyl-[acp] + CO2 + Acyl-carrier protein (R04968, EC 2.3.1.41). Catalysed by 3-oxoacyl-[acyl-carrier-protein] synthase I: fabB.
(26) 3-Oxohexadecanoyl-[acp] <=> (3R)-3-Hydroxypalmitoyl-[acyl-carrier protein]. (3R)-3-Hydroxypalmitoyl-[acyl-carrier protein] + NADP+ <=> 3-Oxohexadecanoyl-[acp] + NADPH + H+ (R04543, EC 1.1.1.100). Catalysed by 3-oxoacyl-[acyl-carrier protein] reductase: F0T03_10705, F0T03_13495.
(27) (3R)-3-Hydroxypalmitoyl-[acyl-carrier protein] <=> trans-Hexadec-2-enoyl-[acp]. (3R)-3-Hydroxypalmitoyl-[acyl-carrier protein] <=> trans-Hexadec-2-enoyl-[acp] + H2O (R04544, EC 4.2.1.59). Catalysed by 3-hydroxyacyl-[acyl-carrier protein] dehydratase / trans-2-decenoyl-[acyl-carrier protein] isomerase: fabA; 3-hydroxyacyl-[acyl-carrier-protein] dehydratase: fabZ.
(28) trans-Hexadec-2-enoyl-[acp] <=> Hexadecanoyl-[acp]. Hexadecanoyl-[acp] + NAD+ <=> trans-Hexadec-2-enoyl-[acp] + NADH + H+ (R04969, EC 1.3.1.9). Catalysed by enoyl-[acyl-carrier protein] reductase / trans-2-enoyl-CoA reductase (NAD+): F0T03_21690.

beta-Oxidation (module M00087, complete in this genome)
(1) Palmitoyl-CoA <=> trans-Hexadec-2-enoyl-CoA. Palmitoyl-CoA + FAD <=> trans-Hexadec-2-enoyl-CoA + FADH2 (R01279, EC 1.3.3.6). Catalysed by acyl-CoA oxidase: F0T03_12645.
(2) trans-Hexadec-2-enoyl-CoA <=> (S)-3-Hydroxyhexadecanoyl-CoA. (S)-3-Hydroxyhexadecanoyl-CoA <=> trans-Hexadec-2-enoyl-CoA + H2O (R04738, EC 4.2.1.17). Catalysed by 3-hydroxyacyl-CoA dehydrogenase / enoyl-CoA hydratase / 3-hydroxybutyryl-CoA epimerase: fadJ (F0T03_07340); 3-hydroxyacyl-CoA dehydrogenase / enoyl-CoA hydratase / 3-hydroxybutyryl-CoA epimerase / enoyl-CoA isomerase: fadB (F0T03_01365).
(3) (S)-3-Hydroxyhexadecanoyl-CoA <=> 3-Oxopalmitoyl-CoA. (S)-3-Hydroxyhexadecanoyl-CoA + NAD+ <=> 3-Oxopalmitoyl-CoA + NADH + H+ (R04737, EC 1.1.1.35). Catalysed by 3-hydroxyacyl-CoA dehydrogenase / enoyl-CoA hydratase / 3-hydroxybutyryl-CoA epimerase: fadJ; 3-hydroxyacyl-CoA dehydrogenase / enoyl-CoA hydratase / 3-hydroxybutyryl-CoA epimerase / enoyl-CoA isomerase: fadB.
(4) 3-Oxopalmitoyl-CoA <=> Tetradecanoyl-CoA + Acetyl-CoA. Tetradecanoyl-CoA + Acetyl-CoA <=> CoA + 3-Oxopalmitoyl-CoA (R03991, EC 2.3.1.16). Catalysed by acetyl-CoA acyltransferase: fadA (F0T03_01360), fadI (F0T03_07335).
(5) Tetradecanoyl-CoA <=> trans-Tetradec-2-enoyl-CoA. Tetradecanoyl-CoA + FAD <=> trans-Tetradec-2-enoyl-CoA + FADH2 (R03990, EC 1.3.3.6). Catalysed by acyl-CoA oxidase: F0T03_12645.
(6) trans-Tetradec-2-enoyl-CoA <=> (S)-3-Hydroxytetradecanoyl-CoA. (S)-3-Hydroxytetradecanoyl-CoA <=> trans-Tetradec-2-enoyl-CoA + H2O (R04740, EC 4.2.1.17). Catalysed by 3-hydroxyacyl-CoA dehydrogenase / enoyl-CoA hydratase / 3-hydroxybutyryl-CoA epimerase: fadJ; 3-hydroxyacyl-CoA dehydrogenase / enoyl-CoA hydratase / 3-hydroxybutyryl-CoA epimerase / enoyl-CoA isomerase: fadB.
(7) (S)-3-Hydroxytetradecanoyl-CoA <=> 3-Oxotetradecanoyl-CoA. (S)-3-Hydroxytetradecanoyl-CoA + NAD+ <=> 3-Oxotetradecanoyl-CoA + NADH (R04739, EC 1.1.1.35). Catalysed by 3-hydroxyacyl-CoA dehydrogenase / enoyl-CoA hydratase / 3-hydroxybutyryl-CoA epimerase: fadJ; 3-hydroxyacyl-CoA dehydrogenase / enoyl-CoA hydratase / 3-hydroxybutyryl-CoA epimerase / enoyl-CoA isomerase: fadB.
(8) 3-Oxotetradecanoyl-CoA <=> Lauroyl-CoA + Acetyl-CoA. Lauroyl-CoA + Acetyl-CoA <=> CoA + 3-Oxotetradecanoyl-CoA (R03858, EC 2.3.1.16). Catalysed by acetyl-CoA acyltransferase: fadA, fadI.
(9) Lauroyl-CoA <=> 2-trans-Dodecenoyl-CoA. Lauroyl-CoA + FAD <=> 2-trans-Dodecenoyl-CoA + FADH2 (R03857, EC 1.3.3.6). Catalysed by acyl-CoA oxidase: F0T03_12645.
(10) 2-trans-Dodecenoyl-CoA <=> (S)-3-Hydroxydodecanoyl-CoA. (S)-3-Hydroxydodecanoyl-CoA <=> 2-trans-Dodecenoyl-CoA + H2O (R04170, EC 4.2.1.17). Catalysed by 3-hydroxyacyl-CoA dehydrogenase / enoyl-CoA hydratase / 3-hydroxybutyryl-CoA epimerase: fadJ; 3-hydroxyacyl-CoA dehydrogenase / enoyl-CoA hydratase / 3-hydroxybutyryl-CoA epimerase / enoyl-CoA isomerase: fadB.
(11) (S)-3-Hydroxydodecanoyl-CoA <=> 3-Oxododecanoyl-CoA. (S)-3-Hydroxydodecanoyl-CoA + NAD+ <=> 3-Oxododecanoyl-CoA + NADH + H+ (R04741, EC 1.1.1.35). Catalysed by 3-hydroxyacyl-CoA dehydrogenase / enoyl-CoA hydratase / 3-hydroxybutyryl-CoA epimerase: fadJ; 3-hydroxyacyl-CoA dehydrogenase / enoyl-CoA hydratase / 3-hydroxybutyryl-CoA epimerase / enoyl-CoA isomerase: fadB.
(12) 3-Oxododecanoyl-CoA <=> Decanoyl-CoA + Acetyl-CoA. Decanoyl-CoA + Acetyl-CoA <=> CoA + 3-Oxododecanoyl-CoA (R04742, EC 2.3.1.16). Catalysed by acetyl-CoA acyltransferase: fadA, fadI.
(13) Decanoyl-CoA <=> trans-Dec-2-enoyl-CoA. Decanoyl-CoA + FAD <=> trans-Dec-2-enoyl-CoA + FADH2 (R04754, EC 1.3.3.6). Catalysed by acyl-CoA oxidase: F0T03_12645.
(14) trans-Dec-2-enoyl-CoA <=> (S)-Hydroxydecanoyl-CoA. (S)-Hydroxydecanoyl-CoA <=> trans-Dec-2-enoyl-CoA + H2O (R04744, EC 4.2.1.17). Catalysed by 3-hydroxyacyl-CoA dehydrogenase / enoyl-CoA hydratase / 3-hydroxybutyryl-CoA epimerase: fadJ; 3-hydroxyacyl-CoA dehydrogenase / enoyl-CoA hydratase / 3-hydroxybutyryl-CoA epimerase / enoyl-CoA isomerase: fadB.
(15) (S)-Hydroxydecanoyl-CoA <=> 3-Oxodecanoyl-CoA. Reaction R04743.
(16) 3-Oxodecanoyl-CoA <=> Octanoyl-CoA + Acetyl-CoA. Octanoyl-CoA + Acetyl-CoA <=> CoA + 3-Oxodecanoyl-CoA (R03778, EC 2.3.1.16). Catalysed by acetyl-CoA acyltransferase: fadA, fadI.
(17) Octanoyl-CoA <=> trans-Oct-2-enoyl-CoA. Octanoyl-CoA + FAD <=> trans-Oct-2-enoyl-CoA + FADH2 (R03777, EC 1.3.3.6). Catalysed by acyl-CoA oxidase: F0T03_12645.
(18) trans-Oct-2-enoyl-CoA <=> (S)-3-Hydroxyoctanoyl-CoA. (S)-3-Hydroxyoctanoyl-CoA <=> trans-Oct-2-enoyl-CoA + H2O (R04746, EC 4.2.1.17). Catalysed by 3-hydroxyacyl-CoA dehydrogenase / enoyl-CoA hydratase / 3-hydroxybutyryl-CoA epimerase: fadJ; 3-hydroxyacyl-CoA dehydrogenase / enoyl-CoA hydratase / 3-hydroxybutyryl-CoA epimerase / enoyl-CoA isomerase: fadB.
(19) (S)-3-Hydroxyoctanoyl-CoA <=> 3-Oxooctanoyl-CoA. (S)-3-Hydroxyoctanoyl-CoA + NAD+ <=> 3-Oxooctanoyl-CoA + NADH + H+ (R04745, EC 1.1.1.35). Catalysed by 3-hydroxyacyl-CoA dehydrogenase / enoyl-CoA hydratase / 3-hydroxybutyryl-CoA epimerase: fadJ; 3-hydroxyacyl-CoA dehydrogenase / enoyl-CoA hydratase / 3-hydroxybutyryl-CoA epimerase / enoyl-CoA isomerase: fadB.
(20) 3-Oxooctanoyl-CoA <=> Hexanoyl-CoA + Acetyl-CoA. Hexanoyl-CoA + Acetyl-CoA <=> CoA + 3-Oxooctanoyl-CoA (R04747, EC 2.3.1.16). Catalysed by acetyl-CoA acyltransferase: fadA, fadI.
(21) Hexanoyl-CoA <=> trans-Hex-2-enoyl-CoA. Hexanoyl-CoA + FAD <=> trans-Hex-2-enoyl-CoA + FADH2 (R04751, EC 1.3.3.6, 1.3.8.1). Catalysed by acyl-CoA oxidase: F0T03_12645; butyryl-CoA dehydrogenase: F0T03_01625.
(22) trans-Hex-2-enoyl-CoA <=> (S)-Hydroxyhexanoyl-CoA. (S)-Hydroxyhexanoyl-CoA <=> trans-Hex-2-enoyl-CoA + H2O (R04749, EC 4.2.1.17). Catalysed by 3-hydroxyacyl-CoA dehydrogenase / enoyl-CoA hydratase / 3-hydroxybutyryl-CoA epimerase: fadJ; 3-hydroxyacyl-CoA dehydrogenase / enoyl-CoA hydratase / 3-hydroxybutyryl-CoA epimerase / enoyl-CoA isomerase: fadB.
(23) (S)-Hydroxyhexanoyl-CoA <=> 3-Oxohexanoyl-CoA. (S)-Hydroxyhexanoyl-CoA + NAD+ <=> 3-Oxohexanoyl-CoA + NADH + H+ (R04748, EC 1.1.1.35). Catalysed by 3-hydroxyacyl-CoA dehydrogenase / enoyl-CoA hydratase / 3-hydroxybutyryl-CoA epimerase: fadJ; 3-hydroxyacyl-CoA dehydrogenase / enoyl-CoA hydratase / 3-hydroxybutyryl-CoA epimerase / enoyl-CoA isomerase: fadB.
(24) 3-Oxohexanoyl-CoA <=> Butanoyl-CoA + Acetyl-CoA. Acetyl-CoA + Butanoyl-CoA <=> CoA + 3-Oxohexanoyl-CoA (R01177, EC 2.3.1.16, 2.3.1.9). Catalysed by acetyl-CoA C-acetyltransferase: F0T03_19975; acetyl-CoA acyltransferase: fadA, fadI.
(25) Butanoyl-CoA <=> Crotonoyl-CoA. Butanoyl-CoA + FAD <=> FADH2 + Crotonoyl-CoA (R01175, EC 1.3.3.6, 1.3.8.1). Catalysed by acyl-CoA oxidase: F0T03_12645; butyryl-CoA dehydrogenase: F0T03_01625.
(26) Crotonoyl-CoA <=> (S)-3-Hydroxybutanoyl-CoA. (S)-3-Hydroxybutanoyl-CoA <=> Crotonoyl-CoA + H2O (R03026, EC 4.2.1.17). Catalysed by 3-hydroxyacyl-CoA dehydrogenase / enoyl-CoA hydratase / 3-hydroxybutyryl-CoA epimerase: fadJ; 3-hydroxyacyl-CoA dehydrogenase / enoyl-CoA hydratase / 3-hydroxybutyryl-CoA epimerase / enoyl-CoA isomerase: fadB.
(27) (S)-3-Hydroxybutanoyl-CoA <=> Acetoacetyl-CoA. (S)-3-Hydroxybutanoyl-CoA + NAD+ <=> Acetoacetyl-CoA + NADH + H+ (R01975, EC 1.1.1.35). Catalysed by 3-hydroxyacyl-CoA dehydrogenase / enoyl-CoA hydratase / 3-hydroxybutyryl-CoA epimerase: fadJ; 3-hydroxyacyl-CoA dehydrogenase / enoyl-CoA hydratase / 3-hydroxybutyryl-CoA epimerase / enoyl-CoA isomerase: fadB.
(28) Acetoacetyl-CoA <=> Acetyl-CoA. 2 Acetyl-CoA <=> CoA + Acetoacetyl-CoA (R00238, EC 2.3.1.16, 2.3.1.9). Catalysed by acetyl-CoA C-acetyltransferase: F0T03_19975; acetyl-CoA acyltransferase: fadA, fadI.

Tetrahydrofolate biosynthesis, GTP => THF (module M00126, complete in this genome)
(1) GTP <=> Formamidopyrimidine nucleoside triphosphate. GTP + H2O <=> Formamidopyrimidine nucleoside triphosphate (R00428, EC 3.5.4.16). Catalysed by GTP cyclohydrolase IA: folE (F0T03_14475).
(2) Formamidopyrimidine nucleoside triphosphate <=> 2,5-Diaminopyrimidine nucleoside triphosphate. Formamidopyrimidine nucleoside triphosphate + H2O <=> 2,5-Diaminopyrimidine nucleoside triphosphate + Formate (R05046, EC 3.5.4.16). Catalysed by GTP cyclohydrolase IA: folE.
(3) 2,5-Diaminopyrimidine nucleoside triphosphate <=> 2,5-Diamino-6-(5'-triphosphoryl-3',4'-trihydroxy-2'-oxopentyl)-amino-4-oxopyrimidine (R05048, EC 3.5.4.16). Catalysed by GTP cyclohydrolase IA: folE.
(4) 2,5-Diamino-6-(5'-triphosphoryl-3',4'-trihydroxy-2'-oxopentyl)-amino-4-oxopyrimidine <=> 7,8-Dihydroneopterin 3'-triphosphate. 7,8-Dihydroneopterin 3'-triphosphate + H2O <=> 2,5-Diamino-6-(5'-triphosphoryl-3',4'-trihydroxy-2'-oxopentyl)-amino-4-oxopyrimidine (R04639, EC 3.5.4.16). Catalysed by GTP cyclohydrolase IA: folE.
(5) 7,8-Dihydroneopterin 3'-triphosphate <=> Dihydroneopterin phosphate. 7,8-Dihydroneopterin 3'-triphosphate + H2O <=> Dihydroneopterin phosphate + Diphosphate (R04638, EC 3.6.1.67). Catalysed by dihydroneopterin triphosphate diphosphatase: nudB (F0T03_11790).
(6) Dihydroneopterin phosphate <=> 7,8-Dihydroneopterin. Reaction R04621.
Alternative to steps 5-6: 7,8-Dihydroneopterin 3'-triphosphate <=> 7,8-Dihydroneopterin. 7,8-Dihydroneopterin 3'-triphosphate + 3 H2O <=> 7,8-Dihydroneopterin + 3 Orthophosphate (R04620, EC 3.1.3.1). Catalysed by alkaline phosphatase: phoA (F0T03_10710).
(7) 7,8-Dihydroneopterin <=> 6-(Hydroxymethyl)-7,8-dihydropterin. 7,8-Dihydroneopterin <=> Glycolaldehyde + 6-(Hydroxymethyl)-7,8-dihydropterin (R03504, EC 4.1.2.25). Catalysed by 7,8-dihydroneopterin aldolase/epimerase/oxygenase: folB (F0T03_18815).
(8) 6-(Hydroxymethyl)-7,8-dihydropterin <=> 6-Hydroxymethyl-7,8-dihydropterin diphosphate. ATP + 6-(Hydroxymethyl)-7,8-dihydropterin <=> AMP + 6-Hydroxymethyl-7,8-dihydropterin diphosphate (R03503, EC 2.7.6.3). Catalysed by 2-amino-4-hydroxy-6-hydroxymethyldihydropteridine diphosphokinase: folK (F0T03_04190).
(9) From the product of step 7: 6-(Hydroxymethyl)-7,8-dihydropterin <=> Dihydropteroate. 6-(Hydroxymethyl)-7,8-dihydropterin + 4-Aminobenzoate <=> Dihydropteroate + H2O (R03066, EC 2.5.1.15). Catalysed by dihydropteroate synthase: folP (F0T03_02720).
(10) From the product of step 8: 6-Hydroxymethyl-7,8-dihydropterin diphosphate <=> Dihydropteroate. 6-Hydroxymethyl-7,8-dihydropterin diphosphate + 4-Aminobenzoate <=> Diphosphate + Dihydropteroate (R03067, EC 2.5.1.15). Catalysed by dihydropteroate synthase: folP.
(11) Dihydropteroate <=> Dihydrofolate. ATP + Dihydropteroate + L-Glutamate <=> ADP + Orthophosphate + Dihydrofolate (R02237, EC 6.3.2.12, 6.3.2.17). Catalysed by dihydrofolate synthase / folylpolyglutamate synthase: folC (F0T03_07515).
(12) Dihydrofolate <=> Tetrahydrofolate. Tetrahydrofolate + NAD+ <=> Dihydrofolate + NADH + H+ (R00936, EC 1.5.1.3). Catalysed by dihydrofolate reductase: folA (F0T03_03730). Alternatively: Tetrahydrofolate + NADP+ <=> Dihydrofolate + NADPH + H+ (R00939, EC 1.5.1.3). Catalysed by dihydrofolate reductase: folA.

De novo purine biosynthesis, PRPP + glutamine => IMP (module M00048, complete in this genome)
(1) 5-Phospho-alpha-D-ribose 1-diphosphate + L-Glutamine <=> 5-Phosphoribosylamine. 5-Phosphoribosylamine + Diphosphate + L-Glutamate <=> L-Glutamine + 5-Phospho-alpha-D-ribose 1-diphosphate + H2O (R01072, EC 2.4.2.14). Catalysed by amidophosphoribosyltransferase: purF (F0T03_07530).
(2) 5-Phosphoribosylamine <=> 5'-Phosphoribosylglycinamide. ATP + 5-Phosphoribosylamine + Glycine <=> ADP + Orthophosphate + 5'-Phosphoribosylglycinamide (R04144, EC 6.3.4.13). Catalysed by phosphoribosylamine---glycine ligase: purD (F0T03_20050).
(3) 5'-Phosphoribosylglycinamide <=> 5'-Phosphoribosyl-N-formylglycinamide. 10-Formyltetrahydrofolate + 5'-Phosphoribosylglycinamide <=> Tetrahydrofolate + 5'-Phosphoribosyl-N-formylglycinamide (R04325, EC 2.1.2.2). Catalysed by phosphoribosylglycinamide formyltransferase 1: purN (F0T03_06075). Alternatively: Formate + ATP + 5'-Phosphoribosylglycinamide <=> ADP + Orthophosphate + 5'-Phosphoribosyl-N-formylglycinamide (R06974, EC 6.3.1.21). Catalysed by phosphoribosylglycinamide formyltransferase 2: purT (F0T03_09560).
(4) 5'-Phosphoribosyl-N-formylglycinamide <=> 2-(Formamido)-N1-(5'-phosphoribosyl)acetamidine. ATP + 5'-Phosphoribosyl-N-formylglycinamide + L-Glutamine + H2O <=> ADP + Orthophosphate + 2-(Formamido)-N1-(5'-phosphoribosyl)acetamidine + L-Glutamate (R04463, EC 6.3.5.3). Catalysed by phosphoribosylformylglycinamidine synthase: purL (F0T03_05625).
(5) 2-(Formamido)-N1-(5'-phosphoribosyl)acetamidine <=> Aminoimidazole ribotide. ATP + 2-(Formamido)-N1-(5'-phosphoribosyl)acetamidine <=> ADP + Orthophosphate + Aminoimidazole ribotide (R04208, EC 6.3.3.1). Catalysed by phosphoribosylformylglycinamidine cyclo-ligase: purM (F0T03_06080).
(6) Aminoimidazole ribotide <=> 5-Carboxyamino-1-(5-phospho-D-ribosyl)imidazole. ATP + Aminoimidazole ribotide + HCO3- <=> ADP + Orthophosphate + 5-Carboxyamino-1-(5-phospho-D-ribosyl)imidazole (R07404, EC 6.3.4.18). Catalysed by 5-(carboxyamino)imidazole ribonucleotide synthase: purK (F0T03_15880).
(7) 5-Carboxyamino-1-(5-phospho-D-ribosyl)imidazole <=> 1-(5-Phospho-D-ribosyl)-5-amino-4-imidazolecarboxylate (R07405, EC 5.4.99.18). Catalysed by 5-(carboxyamino)imidazole ribonucleotide mutase: purE (F0T03_15875).
(8) 1-(5-Phospho-D-ribosyl)-5-amino-4-imidazolecarboxylate <=> 1-(5'-Phosphoribosyl)-5-amino-4-(N-succinocarboxamide)-imidazole. ATP + 1-(5-Phospho-D-ribosyl)-5-amino-4-imidazolecarboxylate + L-Aspartate <=> ADP + Orthophosphate + 1-(5'-Phosphoribosyl)-5-amino-4-(N-succinocarboxamide)-imidazole (R04591, EC 6.3.2.6). Catalysed by phosphoribosylaminoimidazole-succinocarboxamide synthase: purC (F0T03_06135).
(9) 1-(5'-Phosphoribosyl)-5-amino-4-(N-succinocarboxamide)-imidazole <=> 1-(5'-Phosphoribosyl)-5-amino-4-imidazolecarboxamide. 1-(5'-Phosphoribosyl)-5-amino-4-(N-succinocarboxamide)-imidazole <=> Fumarate + 1-(5'-Phosphoribosyl)-5-amino-4-imidazolecarboxamide (R04559, EC 4.3.2.2). Catalysed by adenylosuccinate lyase: purB (F0T03_09175).
(10) 1-(5'-Phosphoribosyl)-5-amino-4-imidazolecarboxamide <=> 1-(5'-Phosphoribosyl)-5-formamido-4-imidazolecarboxamide. 10-Formyltetrahydrofolate + 1-(5'-Phosphoribosyl)-5-amino-4-imidazolecarboxamide <=> Tetrahydrofolate + 1-(5'-Phosphoribosyl)-5-formamido-4-imidazolecarboxamide (R04560, EC 2.1.2.3). Catalysed by phosphoribosylaminoimidazolecarboxamide formyltransferase / IMP cyclohydrolase: purH (F0T03_20045).
(11) 1-(5'-Phosphoribosyl)-5-formamido-4-imidazolecarboxamide <=> IMP. IMP + H2O <=> 1-(5'-Phosphoribosyl)-5-formamido-4-imidazolecarboxamide (R01127, EC 3.5.4.10). Catalysed by phosphoribosylaminoimidazolecarboxamide formyltransferase / IMP cyclohydrolase: purH.

Citrate cycle (TCA cycle, Krebs cycle) (module M00009, complete in this genome)
(1) Acetyl-CoA + Oxaloacetate <=> Citrate. Citrate + CoA <=> Acetyl-CoA + H2O + Oxaloacetate (R00351, EC 2.3.3.1). Catalysed by citrate synthase: F0T03_15370.
(2) Citrate <=> Isocitrate. Citrate <=> cis-Aconitate + H2O (R01325, EC 4.2.1.3). Catalysed by aconitate hydratase: acnA (F0T03_11180); aconitate hydratase 2 / 2-methylisocitrate dehydratase: acnB (F0T03_04115). Then: Isocitrate <=> cis-Aconitate + H2O (R01900, EC 4.2.1.3). Catalysed by aconitate hydratase: acnA; aconitate hydratase 2 / 2-methylisocitrate dehydratase: acnB. Alternatively: Citrate <=> Isocitrate (R01324, EC 4.2.1.3). Catalysed by aconitate hydratase: acnA; aconitate hydratase 2 / 2-methylisocitrate dehydratase: acnB.
(3) Isocitrate <=> 2-Oxoglutarate. Isocitrate + NADP+ <=> Oxalosuccinate + NADPH + H+ (R01899, EC 1.1.1.42). Catalysed by isocitrate dehydrogenase: F0T03_09200. Then: Oxalosuccinate <=> 2-Oxoglutarate + CO2 (R00268, EC 1.1.1.42). Catalysed by isocitrate dehydrogenase: F0T03_09200. Alternatively: Isocitrate + NADP+ <=> 2-Oxoglutarate + CO2 + NADPH + H+ (R00267, EC 1.1.1.42). Catalysed by isocitrate dehydrogenase: F0T03_09200.
(4) 2-Oxoglutarate + Enzyme N6-(lipoyl)lysine => [Dihydrolipoyllysine-residue succinyltransferase] S-succinyldihydrolipoyllysine. 2-Oxoglutarate + Thiamin diphosphate <=> 3-Carboxy-1-hydroxypropyl-ThPP + CO2 (R00621, EC 1.2.4.2). Catalysed by 2-oxoglutarate dehydrogenase E1 component: sucA (F0T03_15345). Then: 3-Carboxy-1-hydroxypropyl-ThPP + Enzyme N6-(lipoyl)lysine <=> [Dihydrolipoyllysine-residue succinyltransferase] S-succinyldihydrolipoyllysine + Thiamin diphosphate (R03316, EC 1.2.4.2). Catalysed by 2-oxoglutarate dehydrogenase E1 component: sucA. Alternatively: 2-Oxoglutarate + Enzyme N6-(lipoyl)lysine <=> [Dihydrolipoyllysine-residue succinyltransferase] S-succinyldihydrolipoyllysine + CO2 (R01700, EC 1.2.4.2). Catalysed by 2-oxoglutarate dehydrogenase E1 component: sucA.
(5) [Dihydrolipoyllysine-residue succinyltransferase] S-succinyldihydrolipoyllysine => Succinyl-CoA + Enzyme N6-(dihydrolipoyl)lysine. Succinyl-CoA + Enzyme N6-(dihydrolipoyl)lysine <=> CoA + [Dihydrolipoyllysine-residue succinyltransferase] S-succinyldihydrolipoyllysine (R02570, EC 2.3.1.61). Catalysed by 2-oxoglutarate dehydrogenase E2 component (dihydrolipoamide succinyltransferase): odhB (F0T03_15340).
(6) Enzyme N6-(dihydrolipoyl)lysine <=> Enzyme N6-(lipoyl)lysine. Enzyme N6-(dihydrolipoyl)lysine + NAD+ <=> Enzyme N6-(lipoyl)lysine + NADH + H+ (R07618, EC 1.8.1.4). Catalysed by dihydrolipoyl dehydrogenase: F0T03_00645, lpdA (F0T03_04095).
(7) Succinyl-CoA <=> Succinate. ATP + Succinate + CoA <=> ADP + Orthophosphate + Succinyl-CoA (R00405, EC 6.2.1.5). Catalysed by succinyl-CoA synthetase alpha subunit: sucD (F0T03_15330); succinyl-CoA synthetase beta subunit: sucC (F0T03_15335).
(8) Succinate <=> Fumarate. Quinone + Succinate <=> Hydroquinone + Fumarate (R02164, EC 1.3.5.1). Catalysed by succinate dehydrogenase flavoprotein subunit: sdhA (F0T03_15355); succinate dehydrogenase iron-sulfur subunit: F0T03_15350; succinate dehydrogenase cytochrome b subunit: sdhC (F0T03_15365); succinate dehydrogenase membrane anchor subunit: sdhD (F0T03_15360); succinate dehydrogenase flavoprotein subunit: frdA (F0T03_02375); succinate dehydrogenase iron-sulfur subunit: F0T03_02370; succinate dehydrogenase subunit C: frdC (F0T03_02365); succinate dehydrogenase subunit D: frdD (F0T03_02360).
(9) Fumarate <=> (S)-Malate. (S)-Malate <=> Fumarate + H2O (R01082, EC 4.2.1.2). Catalysed by fumarate hydratase, class I: F0T03_04740, F0T03_21010; fumarate hydratase, class II: fumC (F0T03_10930).
(10) (S)-Malate <=> Oxaloacetate. (S)-Malate + NAD+ <=> Oxaloacetate + NADH + H+ (R00342, EC 1.1.1.37). Catalysed by malate dehydrogenase: mdh (F0T03_02645).

KDO2-lipid A biosynthesis, Raetz pathway, LpxL-LpxM type (module M00060, complete in this genome)
(1) UDP-N-acetyl-alpha-D-glucosamine <=> UDP-3-O-(3-hydroxytetradecanoyl)-N-acetylglucosamine. (3R)-3-Hydroxytetradecanoyl-[acyl-carrier protein] + UDP-N-acetyl-alpha-D-glucosamine <=> Acyl-carrier protein + UDP-3-O-(3-hydroxytetradecanoyl)-N-acetylglucosamine (R04567, EC 2.3.1.129). Catalysed by UDP-N-acetylglucosamine acyltransferase: lpxA (F0T03_16980).
(2) UDP-3-O-(3-hydroxytetradecanoyl)-N-acetylglucosamine <=> UDP-3-O-(3-hydroxytetradecanoyl)-D-glucosamine. UDP-3-O-(3-hydroxytetradecanoyl)-N-acetylglucosamine + H2O <=> UDP-3-O-(3-hydroxytetradecanoyl)-D-glucosamine + Acetate (R04587, EC 3.5.1.108). Catalysed by UDP-3-O-[3-hydroxymyristoyl] N-acetylglucosamine deacetylase: lpxC (F0T03_03980), lpxC (F0T03_13465).
(3) UDP-3-O-(3-hydroxytetradecanoyl)-D-glucosamine <=> UDP-2,3-bis(3-hydroxytetradecanoyl)glucosamine. UDP-3-O-(3-hydroxytetradecanoyl)-D-glucosamine + (3R)-3-Hydroxytetradecanoyl-[acyl-carrier protein] <=> UDP-2,3-bis(3-hydroxytetradecanoyl)glucosamine + Acyl-carrier protein (R04550, EC 2.3.1.191). Catalysed by UDP-3-O-[3-hydroxymyristoyl] glucosamine N-acyltransferase: lpxD (F0T03_16990).
(4) UDP-2,3-bis(3-hydroxytetradecanoyl)glucosamine <=> Lipid X. UDP-2,3-bis(3-hydroxytetradecanoyl)glucosamine + H2O <=> UMP + Lipid X (R04549, EC 3.6.1.54). Catalysed by UDP-2,3-diacylglucosamine hydrolase: F0T03_15870.
(5) UDP-2,3-bis(3-hydroxytetradecanoyl)glucosamine + Lipid X <=> Lipid A disaccharide. UDP-2,3-bis(3-hydroxytetradecanoyl)glucosamine + Lipid X <=> UDP + Lipid A disaccharide (R04606, EC 2.4.1.182). Catalysed by lipid-A-disaccharide synthase: lpxB (F0T03_16975).
(6) Lipid A disaccharide <=> 2,3,2'3'-Tetrakis(3-hydroxytetradecanoyl)-D-glucosaminyl-1,6-beta-D-glucosamine 1,4'-bisphosphate. ATP + Lipid A disaccharide <=> ADP + 2,3,2'3'-Tetrakis(3-hydroxytetradecanoyl)-D-glucosaminyl-1,6-beta-D-glucosamine 1,4'-bisphosphate (R04657, EC 2.7.1.130). Catalysed by tetraacyldisaccharide 4'-kinase: lpxK (F0T03_08545).
(7) 2,3,2'3'-Tetrakis(3-hydroxytetradecanoyl)-D-glucosaminyl-1,6-beta-D-glucosamine 1,4'-bisphosphate <=> 3-Deoxy-D-manno-octulosonyl-lipid IV(A). 2,3,2'3'-Tetrakis(3-hydroxytetradecanoyl)-D-glucosaminyl-1,6-beta-D-glucosamine 1,4'-bisphosphate + CMP-3-deoxy-D-manno-octulosonate <=> 3-Deoxy-D-manno-octulosonyl-lipid IV(A) + CMP (R04658, EC 2.4.99.12). Catalysed by 3-deoxy-D-manno-octulosonic-acid transferase: F0T03_00355.
(8) 3-Deoxy-D-manno-octulosonyl-lipid IV(A) <=> KDO2-lipid IVA. 3-Deoxy-D-manno-octulosonyl-lipid IV(A) + CMP-3-deoxy-D-manno-octulosonate <=> KDO2-lipid IVA + CMP (R05074, EC 2.4.99.13). Catalysed by 3-deoxy-D-manno-octulosonic-acid transferase: F0T03_00355.
(9) KDO2-lipid IVA <=> Lauroyl-KDO2-lipid IV(A). Dodecanoyl-[acyl-carrier protein] + KDO2-lipid IVA <=> Lauroyl-KDO2-lipid IV(A) + Acyl-carrier protein (R05146, EC 2.3.1.241). Catalysed by Kdo2-lipid IVA lauroyltransferase/acyltransferase: F0T03_08910.
(10) Lauroyl-KDO2-lipid IV(A) <=> KDO2-lipid A. Tetradecanoyl-[acp] + Lauroyl-KDO2-lipid IV(A) <=> KDO2-lipid A + Acyl-carrier protein (R05075, EC 2.3.1.243). Catalysed by lauroyl-Kdo2-lipid IVA myristoyltransferase: lpxM (F0T03_11740).

Glycolysis (Embden-Meyerhof pathway), glucose => pyruvate (module M00001, complete in this genome)
(1) alpha-D-Glucose <=> alpha-D-Glucose 6-phosphate. ATP + alpha-D-Glucose <=> ADP + alpha-D-Glucose 6-phosphate (R01786, EC 2.7.1.2). Catalysed by glucokinase: F0T03_06865.
(2) alpha-D-Glucose 6-phosphate <=> D-Fructose 6-phosphate (R13199, EC 5.3.1.9). Catalysed by glucose-6-phosphate isomerase: F0T03_19925.
(3) D-Fructose 6-phosphate <=> D-Fructose 1,6-bisphosphate. ATP + D-Fructose 6-phosphate <=> ADP + D-Fructose 1,6-bisphosphate (R00756, EC 2.7.1.11). Catalysed by 6-phosphofructokinase 1: pfkA (F0T03_00455).
(4) D-Fructose 1,6-bisphosphate <=> Glycerone phosphate + D-Glyceraldehyde 3-phosphate (R01068, EC 4.1.2.13). Catalysed by fructose-bisphosphate aldolase, class II: fbaA (F0T03_17640).
(5) Glycerone phosphate <=> D-Glyceraldehyde 3-phosphate. D-Glyceraldehyde 3-phosphate <=> Glycerone phosphate (R01015, EC 5.3.1.1). Catalysed by triosephosphate isomerase (TIM): tpiA (F0T03_00470).
(6) D-Glyceraldehyde 3-phosphate <=> 3-Phospho-D-glyceroyl phosphate. D-Glyceraldehyde 3-phosphate + Orthophosphate + NAD+ <=> 3-Phospho-D-glyceroyl phosphate + NADH + H+ (R01061, EC 1.2.1.12). Catalysed by glyceraldehyde 3-phosphate dehydrogenase (phosphorylating): gapA (F0T03_11540).
(7) 3-Phospho-D-glyceroyl phosphate <=> 3-Phospho-D-glycerate. ATP + 3-Phospho-D-glycerate <=> ADP + 3-Phospho-D-glyceroyl phosphate (R01512, EC 2.7.2.3). Catalysed by phosphoglycerate kinase: F0T03_17645.
(8) 3-Phospho-D-glycerate <=> 2-Phospho-D-glycerate. 2-Phospho-D-glycerate <=> 3-Phospho-D-glycerate (R01518, EC 5.4.2.11, 5.4.2.12). Catalysed by 2,3-bisphosphoglycerate-dependent phosphoglycerate mutase: gpmA (F0T03_15220); 2,3-bisphosphoglycerate-independent phosphoglycerate mutase: gpmM (F0T03_00395); 2,3-bisphosphoglycerate-dependent phosphoglycerate mutase: gpmB (F0T03_03565).
(9) 2-Phospho-D-glycerate <=> Phosphoenolpyruvate. 2-Phospho-D-glycerate <=> Phosphoenolpyruvate + H2O (R00658, EC 4.2.1.11). Catalysed by enolase 1/2/3: F0T03_04315.
